One subsystem of model_modified (SysBioChalmers/EnzymeConstrained_humanModels), a genome-scale metabolic model of Homo sapiens: 4 reactions and 3 genes.

1. HMR_8662, EC 6.2.1.5
   CoA + GTP + itaconate <-> GDP + itaconyl-CoA + Pi  (mitochondria)
   Genes: SUCLA2 or SUCLG1 or SUCLG2

2. HMR_8663, EC 6.2.1.5
   ADP + itaconyl-CoA + Pi <-> ATP + CoA + itaconate  (mitochondria)
   Genes: SUCLA2 or SUCLG1 or SUCLG2

3. HMR_8667, EC 6.2.1.5
   ADP + mesaconyl-CoA + Pi <-> ATP + CoA + mesaconate  (mitochondria)
   Genes: SUCLA2 or SUCLG1 or SUCLG2

4. HMR_8668, EC 6.2.1.5
   CoA + GTP + mesaconate <-> GDP + mesaconyl-CoA + Pi  (mitochondria)
   Genes: SUCLA2 or SUCLG1 or SUCLG2

Subsystem: C5-branched dibasic acid metabolism